# Cardiolipin Biosynthesis CL(11:0/13:0/22:0/i-24:0) (SMP0183665)

Organism: Homo sapiens
Category: Metabolite Pathway / Metabolic

## Summary
Cardiolipin (CL) is an important component of the inner mitochondrial membrane where it constitutes about 20% of the total lipid composition. It is essential for the optimal function of numerous enzymes that are involved in mitochondrial energy metabolism (Wikipedia). Cardiolipin biosynthesis occurs mainly in the mitochondria, but there also exists an alternative synthesis route for CDP-diacylglycerol that takes place in the endoplasmic reticulum. This second route may supplement this pathway. All membrane-localized enzymes are coloured dark green in the image. First, dihydroxyacetone phosphate (or glycerone phosphate) from glycolysis is used by the cytosolic enzyme glycerol-3-phosphate dehydrogenase [NAD(+)] to synthesize sn-glycerol 3-phosphate. Second, the mitochondrial outer membrane enzyme glycerol-3-phosphate acyltransferase esterifies an acyl-group to the sn-1 position of sn-glycerol 3-phosphate to form 1-acyl-sn-glycerol 3-phosphate (lysophosphatidic acid or LPA). Third, the enzyme 1-acyl-sn-glycerol-3-phosphate acyltransferase converts LPA into phosphatidic acid (PA or 1,2-diacyl-sn-glycerol 3-phosphate) by esterifying an acyl-group to the sn-2 position of the glycerol backbone. PA is then transferred to the inner mitochondrial membrane to continue cardiolipin synthesis. Fourth, magnesium-dependent phosphatidate cytidylyltransferase catalyzes the conversion of PA into CDP-diacylglycerol. Fifth, CDP-diacylglycerol--glycerol-3-phosphate 3-phosphatidyltransferase synthesizes phosphatidylglycerophosphate (PGP). Sixth, phosphatidylglycerophosphatase and protein-tyrosine phosphatase dephosphorylates PGP to form phosphatidylglycerol (PG). Last, cardiolipin synthase catalyzes the synthesis of cardiolipin by transferring a phosphatidyl group from a second CDP-diacylglycerol to PG. It requires a divalent metal cation cofactor.

## References
PMID 16678169, PMID 21173190, PMID 22409430, PMID 18238778, PMID 16460752, PMID 24549054, PMID 7772607, PMID 14702039, PMID 17974005